NAD metabolism in Pseudomonas aeruginosa DK2
Subsystem of AGORA2 Pseudomonas aeruginosa DK2, a genome-scale metabolic model of Pseudomonas aeruginosa DK2, version 2.01. It holds 22 reactions and 31 genes.
Reactions are grouped by the subsystem they have in other AGORA2 strains.

1. L-aspartate oxidase, EC 1.4.3.16
   L-aspartate + Water + O2 -> Hydrogen peroxide + Ammonium + Oxaloacetate  (cytoplasm)
   Genes: WP_003101954.1 or PADK2_RS21825
   MetaNetX MNXR81763

2. L-aspartate oxidase, EC 1.4.3.16
   L-aspartate + Fumarate -> proton + Iminoaspartate + Succinate  (cytoplasm)

3. quinolinate synthase, EC 4.1.99.-
   Dihydroxyacetone phosphate + Iminoaspartate -> 2 Water + hydrogenphosphate + quinolinate(2-)  (cytoplasm)
   Genes: 1093787.3.4206.peg
   MetaNetX MNXR84092

4. Nicotinate-Nucleotide Diphosphorylase (Carboxylating), EC 2.4.2.19
   2 proton + 5-Phospho-alpha-D-ribose 1-diphosphate + quinolinate(2-) -> Carbon dioxide + Nicotinate D-ribonucleotide + Diphosphate  (cytoplasm)
   Genes: 1093787.3.4781.peg
   Rhea 12736; KEGG R03348; MetaNetX MNXR101980

5. Nicotinate-Nucleotide Adenylyltransferase, EC 2.7.7.1, 2.7.7.18
   ATP + proton + Nicotinate D-ribonucleotide -> Deamino-NAD+ + Diphosphate  (cytoplasm)
   Genes: 1093787.3.5277_4.peg or 1093787.3.887.peg
   Rhea 22863; KEGG R03005; MetaNetX MNXR101978

6. NAD synthase (nh3), EC 6.3.1.5, 6.3.5.1
   ATP + Deamino-NAD+ + Ammonium -> AMP + proton + Nicotinamide adenine dinucleotide + Diphosphate  (cytoplasm)
   Genes: 1093787.3.5280.peg
   Rhea 21191; KEGG R00189; MetaNetX MNXR101897

7. NAD Synthase (Glutamine-Hydrolysing), EC 6.3.5.1
   ATP + Deamino-NAD+ + L-glutamine + Water -> AMP + L-glutamate + proton + Nicotinamide adenine dinucleotide + Diphosphate  (cytoplasm)
   Genes: WP_014833904.1
   Rhea 24387; KEGG R00257; MetaNetX MNXR97678

8. Nicotinate-nucleotide dimethylbenzimidazole phosphoribosyltransferase, EC 2.4.2.21
   5,6-Dimethylbenzimidazole + Nicotinate D-ribonucleotide -> N1-(5-Phospho-alpha-D-ribosyl)-5,6-dimethylbenzimidazole + proton + Nicotinate  (cytoplasm)
   Genes: WP_003082601.1 or PADK2_RS19215
   MetaNetX MNXR3837

9. NAPRTase, EC 2.4.2.11
   proton + Nicotinate + 5-Phospho-alpha-D-ribose 1-diphosphate -> Nicotinate D-ribonucleotide + Diphosphate  (cytoplasm)
   Genes: WP_014834151.1 or PADK2_RS26075 or WP_003102657.1 or PADK2_RS22755
   MetaNetX MNXR101910

10. Nicotinate D-Ribonucleotide Phosphohydrolase, EC 3.1.3.-, 3.1.3.5
   Water + Nicotinate D-ribonucleotide -> Nicotinate D-ribonucleoside + hydrogenphosphate  (cytoplasm)
   Genes: WP_003118497.1
   Rhea 30938; KEGG R03346; MetaNetX MNXR102027

11. nucleotide phosphatase, EC 2.4.2.1
   proton + Nicotinate + alpha-D-Ribose 1-phosphate <-> Nicotinate D-ribonucleoside + hydrogenphosphate  (cytoplasm)
   Genes: PADK2_RS01570
   MetaNetX MNXR3856

12. Nicotinamide-D-Ribonucleotide Amidohydrolase, EC 3.5.1.42
   Water + NMN <-> Ammonium + Nicotinate D-ribonucleotide  (cytoplasm)
   Genes: PADK2_RS29455
   MetaNetX MNXR83456

13. L-aspartate oxidase, EC 1.4.3.16
   L-aspartate + O2 -> Hydrogen peroxide + proton + Iminoaspartate  (cytoplasm)
   Genes: 1093787.3.4442.peg
   MetaNetX MNXR81767

14. Aldehyde:Oxygen Oxidoreductase, EC 1.2.3.1
   1-methylnicotinamide + Water + O2 -> N1-Methyl-4-Pyridone-5-Carboxamide + Hydrogen peroxide + proton  (cytoplasm)
   Genes: WP_003116296.1
   KEGG R04085

15. Aldehyde:Oxygen Oxidoreductase, EC 1.2.3.1
   1-methylnicotinamide + Water + O2 -> N1-Methyl-2-Pyridone-5-Carboxamide + Hydrogen peroxide + proton  (cytoplasm)
   Genes: WP_003116296.1
   KEGG R08408

16. NAD Kinase, EC 2.7.1.23
   ATP + Nicotinamide adenine dinucleotide -> ADP + proton + Nicotinamide adenine dinucleotide phosphate  (cytoplasm)
   Genes: PADK2_RS08985
   Rhea 18632; KEGG R00104; MetaNetX MNXR101882

17. NAD kinase (dTTP), EC 2.7.1.23
   dTTP + Nicotinamide adenine dinucleotide -> dTDP + proton + Nicotinamide adenine dinucleotide phosphate  (cytoplasm)
   Genes: PADK2_RS08985
   MetaNetX MNXR94325

18. nicotinamide-nucleotide adenylyltransferase, EC 2.7.7.1, 2.7.7.18
   ATP + proton + NMN -> Nicotinamide adenine dinucleotide + Diphosphate  (cytoplasm)
   Genes: WP_003117959.1 or PADK2_RS26065 or PADK2_RS04365
   Rhea 21363; KEGG R00137; MetaNetX MNXR95841

19. NMN phosphatase, EC 3.1.3.2
   ADP + proton + NMN -> ATP + N-Ribosylnicotinamide  (cytoplasm)
   Genes: PADK2_RS15855 or PADK2_RS24185
   MetaNetX MNXR4644

20. Purine-Nucleoside Phosphorylase, EC 2.4.2.-, 2.4.2.1
   hydrogenphosphate + N-Ribosylnicotinamide <-> proton + Nicotinamide + alpha-D-Ribose 1-phosphate  (cytoplasm)
   Genes: PADK2_RS01570
   KEGG R02294; MetaNetX MNXR103048

21. nicotinamidase, EC 3.5.1.19
   Water + Nicotinamide -> Nicotinate + Ammonium  (cytoplasm)
   Genes: PADK2_RS26070
   MetaNetX MNXR83458

22. NAD(P) transhydrogenase (B-specific), EC 1.6.1.1
   Nicotinamide adenine dinucleotide + Nicotinamide adenine dinucleotide phosphate - reduced <-> Nicotinamide adenine dinucleotide - reduced + Nicotinamide adenine dinucleotide phosphate  (cytoplasm)
   Genes: WP_003091177.1 or PADK2_RS09475 or PADK2_RS00995 or PADK2_RS00990 or PADK2_RS01000
   MetaNetX MNXR3771

Genes: WP_003101954.1, PADK2_RS21825, 1093787.3.4442.peg, WP_003116296.1, PADK2_RS08985, 1093787.3.5280.peg, WP_014833904.1, WP_014834151.1, PADK2_RS26075, WP_003102657.1, PADK2_RS22755, WP_003117959.1, PADK2_RS26065, PADK2_RS04365, PADK2_RS15855, PADK2_RS24185, PADK2_RS26070, 1093787.3.5277_4.peg, 1093787.3.887.peg, WP_003082601.1, PADK2_RS19215, 1093787.3.4781.peg, PADK2_RS01570, WP_003118497.1, 1093787.3.4206.peg, WP_003091177.1, PADK2_RS09475, PADK2_RS00995, PADK2_RS00990, PADK2_RS01000, PADK2_RS29455